AGORA2 Escherichia coli EC1866: Ascorbate and aldarate metabolism
Organism: Escherichia coli EC1866
8 reactions and 13 genes.

- 2-Dehydro-3-deoxy-L-pentonate → 2,5-Dioxopentanoate + H2O in the cytosol. 2-Dehydro-3-deoxy-L-arabinonate hydro-lyase (EC 4.2.1.43), encoded by ECEC1866_RS13815 or WP_000169624.1 or WP_000048190.1 or ECEC1866_RS13720.
- L-ascorbate-6-phosphate + H2O → 3-keto-L-gulonate-6-phosphate + H+ in the cytosol. L-ascorbate 6-phosphate lactonase (EC 3.1.1.-), encoded by ECEC1866_RS11285.
- D-Galactarate → 5-Dehydro-4-deoxy-D-glucarate + H2O in the cytosol. galactarate dehydratase (EC 4.2.1.42), encoded by ECEC1866_RS07680 or (WP_001226597.1 or ECEC1866_RS04195).
- 5-Dehydro-4-deoxy-D-glucarate → 2-Hydroxy-3-oxopropanoate + Pyruvate in the cytosol. 5-dehydro-4-deoxyglucarate aldolase (EC 4.1.2.20), encoded by ECEC1866_RS07690.
- 2-Hydroxy-3-oxopropanoate + Pyruvate ⇌ 2-Dehydro-3-deoxy-D-glucarate in the cytosol. 2-dehydro-3-deoxyglucarate aldolase (EC 4.1.2.20), encoded by ECEC1866_RS07690.
- D-glucarate(2-) → 5-Dehydro-4-deoxy-D-glucarate + H2O in the cytosol. glucarate dehydratase (EC 4.2.1.40), encoded by WP_000098255.1 or ECEC1866_RS09405 or WP_000250627.1.
- D-glucarate(2-) → 2-Dehydro-3-deoxy-D-glucarate + H2O in the cytosol. D-glucarate hydro-lyase (EC 4.2.1.40), encoded by WP_000250627.1 or WP_000098255.1 or ECEC1866_RS09405.
- L-gulono-1,4-lactone + H2O ⇌ L-gulonate + H+ in the cytosol. L-Gulono-1,4-lactone lactonohydrolase, encoded by WP_000635546.1.

Genes: ECEC1866_RS13815, WP_000169624.1, WP_000048190.1, ECEC1866_RS13720, ECEC1866_RS07690, ECEC1866_RS11285, ECEC1866_RS07680, WP_001226597.1, ECEC1866_RS04195, WP_000098255.1, ECEC1866_RS09405, WP_000250627.1, WP_000635546.1